Cardiolipin Biosynthesis CL(18:1(9Z)/22:6(4Z,7Z,10Z,13Z,16Z,19Z)/18:1(9Z)/22:6(4Z,7Z,10Z,13Z,16Z,19Z)) (SMP0094708, PW095729)

Organism: Rattus norvegicus
Category: Metabolic

Summary:
Cardiolipin (CL) is an important component of the inner mitochondrial membrane where it constitutes about 20% of the total lipid composition. It is essential for the optimal function of numerous enzymes that are involved in mitochondrial energy metabolism (Wikipedia). Cardiolipin biosynthesis occurs mainly in the mitochondria, but there also exists an alternative synthesis route for CDP-diacylglycerol that takes place in the endoplasmic reticulum. This second route may supplement this pathway. All membrane-localized enzymes are coloured dark green in the image. First, dihydroxyacetone phosphate (or glycerone phosphate) from glycolysis is used by the cytosolic enzyme glycerol-3-phosphate dehydrogenase [NAD(+)] to synthesize sn-glycerol 3-phosphate. Second, the mitochondrial outer membrane enzyme glycerol-3-phosphate acyltransferase esterifies an acyl-group to the sn-1 position of sn-glycerol 3-phosphate to form 1-acyl-sn-glycerol 3-phosphate (lysophosphatidic acid or LPA). Third, the enzyme 1-acyl-sn-glycerol-3-phosphate acyltransferase converts LPA into phosphatidic acid (PA or 1,2-diacyl-sn-glycerol 3-phosphate) by esterifying an acyl-group to the sn-2 position of the glycerol backbone. PA is then transferred to the inner mitochondrial membrane to continue cardiolipin synthesis. Fourth, magnesium-dependent phosphatidate cytidylyltransferase catalyzes the conversion of PA into CDP-diacylglycerol. Fifth, CDP-diacylglycerol--glycerol-3-phosphate 3-phosphatidyltransferase synthesizes phosphatidylglycerophosphate (PGP). Sixth, phosphatidylglycerophosphatase and protein-tyrosine phosphatase dephosphorylates PGP to form phosphatidylglycerol (PG). Last, cardiolipin synthase catalyzes the synthesis of cardiolipin by transferring a phosphatidyl group from a second CDP-diacylglycerol to PG. It requires a divalent metal cation cofactor.

Proteins:
Phosphatidate cytidylyltransferase (Cds2, G3V8W2); Phosphatidylglycerophosphatase and protein-tyrosine phosphatase 1 (Ptpmt1, G3V7B6); CDP-diacylglycerol--glycerol-3-phosphate 3-phosphatidyltransferase (Pgs1, D4A5W8); Cardiolipin synthase (CMP-forming) (Crls1, Q5U2V5); Glycerol-3-phosphate dehydrogenase [NAD(+)] (Gpd1l, D3ZAP9); Glycerol-3-phosphate acyltransferase 2, mitochondrial (Gpat2, D3ZI76); 1-acylglycerol-3-phosphate O-acyltransferase 1

Metabolites:
CDP-DG(18:1(9Z)/22:6(4Z,7Z,10Z,13Z,16Z,19Z)); CL(18:1(9Z)/22:6(4Z,7Z,10Z,13Z,16Z,19Z)/18:1(9Z)/22:6(4Z,7Z,10Z,13Z,16Z,19Z)); Coenzyme A; Cytidine monophosphate; Cytidine triphosphate; Dihydroxyacetone phosphate; Docosahexaenoyl-CoA; Glycerol 3-phosphate; Hydrogen Ion; LPA(18:1(9Z)/0:0); NAD; NADH; Oleoyl-CoA; PA(18:1(9Z)/22:6(4Z,7Z,10Z,13Z,16Z,19Z)); PG(18:1(9Z)/22:6(4Z,7Z,10Z,13Z,16Z,19Z)); PGP(18:1(9Z)/22:6(4Z,7Z,10Z,13Z,16Z,19Z)); Phosphate; Pyrophosphate; Water

Steps:
1. NADH + Dihydroxyacetone phosphate + Hydrogen Ion => NAD + Glycerol 3-phosphate; catalyst: Glycerol-3-phosphate dehydrogenase [NAD(+)], cytoplasmic (Gpd1l)
2. Oleoyl-CoA + Glycerol 3-phosphate => Coenzyme A + LPA(18:1(9Z)/0:0); catalyst: Glycerol-3-phosphate acyltransferase 2, mitochondrial (Gpat2)
3. Docosahexaenoyl-CoA + LPA(18:1(9Z)/0:0) => Coenzyme A + PA(18:1(9Z)/22:6(4Z,7Z,10Z,13Z,16Z,19Z)); catalyst: 1-acylglycerol-3-phosphate O-acyltransferase 1
4. Transport: PA(18:1(9Z)/22:6(4Z,7Z,10Z,13Z,16Z,19Z)) [Mitochondrial Outer Membrane] => PA(18:1(9Z)/22:6(4Z,7Z,10Z,13Z,16Z,19Z)) [Mitochondrial Inner Membrane]
5. Cytidine triphosphate + PA(18:1(9Z)/22:6(4Z,7Z,10Z,13Z,16Z,19Z)) => CDP-DG(18:1(9Z)/22:6(4Z,7Z,10Z,13Z,16Z,19Z)) + Pyrophosphate; catalyst: Phosphatidate cytidylyltransferase (Cds2); EC 2.7.7.41
6. CDP-DG(18:1(9Z)/22:6(4Z,7Z,10Z,13Z,16Z,19Z)) + Glycerol 3-phosphate => Cytidine monophosphate + PGP(18:1(9Z)/22:6(4Z,7Z,10Z,13Z,16Z,19Z)); catalyst: CDP-diacylglycerol--glycerol-3-phosphate 3-phosphatidyltransferase (Pgs1); EC 2.7.8.5
7. Water + PGP(18:1(9Z)/22:6(4Z,7Z,10Z,13Z,16Z,19Z)) => PG(18:1(9Z)/22:6(4Z,7Z,10Z,13Z,16Z,19Z)) + Phosphate; catalyst: Phosphatidylglycerophosphatase and protein-tyrosine phosphatase 1 (Ptpmt1)
8. PG(18:1(9Z)/22:6(4Z,7Z,10Z,13Z,16Z,19Z)) + CDP-DG(18:1(9Z)/22:6(4Z,7Z,10Z,13Z,16Z,19Z)) => Cytidine monophosphate + CL(18:1(9Z)/22:6(4Z,7Z,10Z,13Z,16Z,19Z)/18:1(9Z)/22:6(4Z,7Z,10Z,13Z,16Z,19Z)); catalyst: Cardiolipin synthase (CMP-forming) (Crls1)

Linked pathways:
Glycolysis via Dihydroxyacetone phosphate